Pyruvate metabolism in Streptococcus suis D12
Subsystem of Path2Models BMID000000142196, a genome-scale metabolic model of Streptococcus suis D12. It holds 26 reactions and 24 genes.
The model assigns no subsystems; reactions are grouped by the KEGG pathway of their KEGG reaction, so a group may be only a fragment of its pathway. Arrows are two-way because the pipeline did not curate directions.

1. Acetyl-CoA:acetyl-CoA C-acetyltransferase, EC 2.3.1.16, 2.3.1.9
   CoA + acetoacetyl-CoA(4-) <=> 2 acetyl-CoA(4-)  (intracellular)
   Genes: SSUD12_1595
   KEGG R00238

2. acetyl-CoA:enzyme N6-(dihydrolipoyl)lysine S-acetyltransferase, EC 2.3.1.12
   dihydrolipoylprotein + acetyl-CoA(4-) <=> CoA + [Dihydrolipoyllysine-residue acetyltransferase] S-acetyldihydrolipoyllysine  (intracellular)
   Genes: SSUD12_1813 or SSUD12_1812 or SSUD12_1814 or SSUD12_1815
   KEGG R02569

3. R03270, EC 1.2.4.1
   H(+) + [Dihydrolipoyllysine-residue acetyltransferase] S-acetyldihydrolipoyllysine + Thiamine diphosphate <=> 2-Hydroxyethyl-ThPP + Enzyme N6-(lipoyl)lysine  (intracellular)
   Genes: SSUD12_1814 or SSUD12_1815 or SSUD12_1812 or SSUD12_1813
   KEGG R03270

4. pyruvate:thiamin diphosphate acetaldehydetransferase (decarboxylating), EC 1.2.4.1, 2.2.1.6, 4.1.1.1
   H(+) + H(+) + pyruvate + Thiamine diphosphate <=> CO(2) + 2-Hydroxyethyl-ThPP  (intracellular)
   Genes: SSUD12_1814 or SSUD12_1815 or SSUD12_1860 or SSUD12_1861 or SSUD12_1812 or SSUD12_1813
   KEGG R00014

5. phosphate:oxaloacetate carboxy-lyase (adding phosphate;phosphoenolpyruvate-forming), EC 4.1.1.31
   H(+) + oxaloacetate + phosphate <=> CO(2) + H2O + phosphoenolpyruvate  (intracellular)
   Genes: SSUD12_0519
   KEGG R00345

6. pyruvate:ferredoxin 2-oxidoreductase (CoA-acetylating), EC 1.2.7.-, 1.2.7.1
   H(+) + CO(2) + reduced ferredoxin + acetyl-CoA(4-) <=> CoA + oxidized ferredoxin + pyruvate  (intracellular)
   Genes: SSUD12_0188 or SSUD12_1099 or SSUD12_1812 or SSUD12_1813 or SSUD12_1814 or SSUD12_1815
   KEGG R01196

7. (S)-Lactate:NAD+ oxidoreductase, EC 1.1.1.27
   H(+) + NADH(2-) + pyruvate <=> (S)-lactate + NAD(+)  (intracellular)
   Genes: SSUD12_0836
   KEGG R00703

8. (S)-Lactate:ferricytochrome-c 2-oxidoreductase, EC 1.1.2.3
   2 H(+) + pyruvate + 2 ferrocytochrome c <=> (S)-lactate + 2 ferricytochrome c  (intracellular)
   Genes: SSUD12_0836
   KEGG R00196

9. (S)-Lactate:oxaloacetate oxidoreductase, EC 1.1.99.7
   pyruvate + (S)-malate <=> (S)-lactate + oxaloacetate  (intracellular)
   Genes: SSUD12_0836
   KEGG R01447

10. ATP:oxaloacetate carboxy-lyase (transphosphorylating;phosphoenolpyruvate-forming), EC 4.1.1.49
   CO(2) + ADP + phosphoenolpyruvate <=> ATP + oxaloacetate  (intracellular)
   Genes: SSUD12_0519
   KEGG R00341

11. GTP:oxaloacetate carboxy-lyase (adding GTP;phosphoenolpyruvate-forming), EC 4.1.1.32
   H(+) + oxaloacetate + GTP <=> CO(2) + GDP(2-) + phosphoenolpyruvate  (intracellular)
   Genes: SSUD12_0519
   KEGG R00431

12. ITP:oxaloacetate carboxy-lyase (adding ITP; phosphoenolpyruvate-forming), EC 4.1.1.32, 4.1.1.49
   H(+) + CO(2) + phosphoenolpyruvate + IDP <=> ITP(3-) + oxaloacetate  (intracellular)
   Genes: SSUD12_0519
   KEGG R00726

13. ATP:pyruvate 2-O-phosphotransferase, EC 2.7.1.40
   pyruvate + ATP <=> H(+) + ADP + phosphoenolpyruvate  (intracellular)
   Genes: SSUD12_1393 or SSUD12_0949
   KEGG R00200

14. NTP:pyruvate O2-phosphotransferase, EC 2.7.1.40
   pyruvate + ribonucleoside triphosphate <=> ribonucleoside diphosphate + phosphoenolpyruvate  (intracellular)
   Genes: SSUD12_1393
   KEGG R02320

15. ATP:pyruvate,water phosphotransferase, EC 2.7.9.2
   H2O + pyruvate + ATP <=> 2 H(+) + AMP + phosphoenolpyruvate + phosphate  (intracellular)
   Genes: SSUD12_1393
   KEGG R00199

16. enzyme N6-(dihydrolipoyl)lysine:NAD+ oxidoreductase, EC 1.8.1.4
   H(+) + NADH(2-) + Enzyme N6-(lipoyl)lysine <=> dihydrolipoylprotein + NAD(+)  (intracellular)
   Genes: SSUD12_1812 or SSUD12_1813 or SSUD12_1814 or SSUD12_1815
   KEGG R07618

17. acetaldehyde:NAD+ oxidoreductase (CoA-acetylating), EC 1.2.1.10
   H(+) + NADH(2-) + acetyl-CoA(4-) <=> CoA + acetaldehyde + NAD(+)  (intracellular)
   Genes: SSUD12_0257
   KEGG R00228

18. Acetyl-CoA:formate C-acetyltransferase, EC 1.97.1.4, 2.3.1.54
   CoA + pyruvate <=> acetyl-CoA(4-) + formate  (intracellular)
   Genes: SSUD12_0188 or SSUD12_1099 or SSUD12_1812 or SSUD12_1813 or SSUD12_1814 or SSUD12_1815
   KEGG R00212

19. acetyl-CoA:3-methyl-2-oxobutanoate C-acetyltransferase (thioester-hydrolysing, carboxymethyl-forming), EC 2.3.3.13, 4.1.3.12
   H2O + acetyl-CoA(4-) + 3-methyl-2-oxobutanoate <=> H(+) + CoA + (2S)-2-isopropylmalate(2-)  (intracellular)
   Genes: SSUD12_1915
   KEGG R01213

20. acetyl-CoA:phosphate acetyltransferase, EC 2.3.1.8
   CoA + acetyl phosphate(2-) <=> acetyl-CoA(4-) + phosphate  (intracellular)
   Genes: SSUD12_0850
   KEGG R00230

21. Acetyl-CoA:carbon-dioxide ligase (ADP-forming), EC 6.4.1.2
   H(+) + malonyl-CoA(5-) + ADP + phosphate <=> acetyl-CoA(4-) + ATP + bicarbonate  (intracellular)
   Genes: SSUD12_1760 or SSUD12_1761 or SSUD12_1762 or SSUD12_1764
   KEGG R00742

22. ATP:acetate phosphotransferase, EC 2.7.2.1, 2.7.2.15
   acetyl phosphate(2-) + ADP <=> acetate + ATP  (intracellular)
   Genes: SSUD12_0131
   KEGG R00315

23. Acetyl phosphate phosphohydrolase, EC 3.6.1.7
   H2O + acetyl phosphate(2-) <=> H(+) + acetate + phosphate  (intracellular)
   Genes: SSUD12_1690
   KEGG R00317

24. diphosphate:acetate phosphotransferase, EC 2.7.2.12
   acetyl phosphate(2-) + phosphate <=> diphosphate(3-) + acetate  (intracellular)
   Genes: SSUD12_0131
   KEGG R00320

25. (R)-S-Lactoylglutathione methylglyoxal-lyase (isomerizing), EC 4.4.1.5
   methylglyoxal + glutathione <=> (R)-S-lactoylglutathionate(1-)  (intracellular)
   Genes: SSUD12_1593
   KEGG R02530

26. Succinate:ubiquinone oxidoreductase, EC 1.3.5.1
   succinate(2-) + Ubiquinone <=> Ubiquinol + fumarate(2-)  (intracellular)
   Genes: SSUD12_2111
   KEGG R02164